Pathway: Streptomycin biosynthesis - Limosilactobacillus reuteri subsp. reuteri JCM 1112
KEGG pathway lrf00521
Organism: Limosilactobacillus reuteri subsp. reuteri JCM 1112 (Prokaryotes > Bacteria > Bacilli > Limosilactobacillus)
Projected from a reference pathway through KEGG orthologs, so not all of it need apply to this organism.
Class: Metabolism > Biosynthesis of other secondary metabolites

Streptomycin is an aminocyclitol-aminoglycoside antibiotic produced by Streptomyces griseus. Streptomycin consists of aminocyclitol (streptidine), 6-deoxyhexose (streptose), and N-methyl-L-glucosamine moieties, which are formed by independent biosynthetic pathways. All of the moieties are derived from D-glucose. The streptidine moiety is synthesized via myo-inositol, which is then oxidized at C-1 and transaminated to give scyllo-inosamine. After phosphorylation, the compound is transamidinated by arginine. The same procedure is repeated at the C-3 position. The streptose moiety is made from D-glucose via a dTDP-glucose pathway. The exact biosynthetic route for the N-methyl-L-glucosamine moiety is unknown, though the biosynthetic gene cluster have been proposed.

## Reactions
  dTDP-glucose => dTDP-4-oxo-6-deoxy-D-glucose. dTDP-glucose <=> dTDP-4-oxo-6-deoxy-D-glucose + H2O (R06513, EC 4.2.1.46). Catalysed by dTDP-glucose 4,6-dehydratase: LAR_1003.
  dTDP-4-dehydro-beta-L-rhamnose => dTDP-L-rhamnose. dTDP-L-rhamnose + NADP+ <=> dTDP-4-dehydro-beta-L-rhamnose + NADPH + H+ (R02777, EC 1.1.1.133). Catalysed by dTDP-4-dehydrorhamnose reductase: LAR_1002.
  D-Glucose 1-phosphate <=> D-Glucose 6-phosphate (R08639, EC 5.4.2.2). Catalysed by phosphoglucomutase: LAR_0369.
  1D-myo-Inositol 3-phosphate => myo-Inositol. 1D-myo-Inositol 3-phosphate + H2O <=> myo-Inositol + Orthophosphate (R01187, EC 3.1.3.25). Catalysed by myo-inositol-1(or 4)-monophosphatase: LAR_0613.
  D-Glucose => D-Glucose 6-phosphate. ATP + D-Glucose <=> ADP + D-Glucose 6-phosphate (R00299, EC 2.7.1.2). Catalysed by glucokinase: LAR_1139.
